KBase model GCF_000192745.1: Reactions with no subsystem (part 1 of 2)
Organism: Polymorphum gilvum SL003B-26A1
202 reactions and 212 genes.

1. FACOAL160(ISO) (rxn05250_c0), EC 6.2.1.3
   ATP + CoA + fa6 -> PPi + AMP + fa6coa  (cytosol)
   Genes: SL003B_RS15520 and SL003B_RS12700 and SL003B_RS05455 and SL003B_RS04220 and SL003B_RS14460 and SL003B_RS19230 and SL003B_RS15865 and SL003B_RS02725 and SL003B_RS07380 and SL003B_RS17910

2. isohexadecanoyl-1-acylglycerol-3-phosphate O-acyltransferase (rxn10219_c0), EC 2.3.1.51
   fa6coa + 1-isohexadecanoyl-sn-glycerol 3-phosphate -> CoA + H+ + 1,2-diisohexadecanoyl-sn-glycerol 3-phosphate  (cytosol)
   Genes: SL003B_RS00680 and SL003B_RS21760

3. isohexadecanoyl-phosphatidate cytidylyltransferase (rxn10225_c0), EC 2.7.7.41
   CTP + 1,2-diisohexadecanoyl-sn-glycerol 3-phosphate <-> PPi + H+ + CDP-1,2-diisohexadecanoylglycerol  (cytosol)
   Genes: SL003B_RS10625

4. isohexadecanoyl-CDPdiacylglycerol-serine O-phosphatidyltransferase (rxn10231_c0), EC 2.7.8.8
   L-Serine + CDP-1,2-diisohexadecanoylglycerol -> CMP + 2 H+ + Diisohexadecanoylphosphatidylserine  (cytosol)
   Genes: SL003B_RS13755

5. isohexadecanoyl-phosphatidylserine decarboxylase (rxn10237_c0), EC 4.1.1.65
   2 H+ + Diisohexadecanoylphosphatidylserine <-> CO2 + Diisohexadecanoylphosphatidylethanolamine  (cytosol)
   Genes: SL003B_RS13760

6. isohexadecanoyl-CDPdiacylglycerol:sn-glycerol-3-phosphate 3-phosphatidyltransferase (rxn10264_c0), EC 2.7.8.5
   Glycerol-3-phosphate + CDP-1,2-diisohexadecanoylglycerol <-> CMP + Diisohexadecanoylphosphatidylglycerophosphate  (cytosol)
   Genes: SL003B_RS06120

7. isohexadecanoyl-Phosphatidylglycerophosphate phosphohydrolase (rxn10270_c0), EC 3.1.3.27
   H2O + Diisohexadecanoylphosphatidylglycerophosphate -> Phosphate + H+ + Diisohexadecanoylphosphatidylglycerol  (cytosol)
   Genes: SL003B_RS10130

8. isohexadecanoyl-cardiolipin synthase (rxn10342_c0)
   2 Diisohexadecanoylphosphatidylglycerol <-> Glycerol + Isohexadecanoylcardiolipin (B. subtilis)  (cytosol)
   Genes: SL003B_RS10190

9. stearoyl-cardiolipin synthase (rxn10336_c0)
   2 Phosphatidylglycerol dioctadecanoyl <-> Glycerol + Stearoylcardiolipin (B. subtilis)  (cytosol)
   Genes: SL003B_RS10190

10. isoheptadecanoyl-cardiolipin synthase (rxn10337_c0)
   2 Diisoheptadecanoylphosphatidylglycerol <-> Glycerol + Isoheptadecanoylcardiolipin (B. subtilis)  (cytosol)
   Genes: SL003B_RS10190

11. anteisoheptadecanoyl-cardiolipin synthase (rxn10338_c0)
   2 Dianteisoheptadecanoylphosphatidylglycerol <-> Glycerol + Anteisoheptadecanoylcardiolipin (B. subtilis)  (cytosol)
   Genes: SL003B_RS10190

12. myristoyl-cardiolipin synthase (rxn10335_c0)
   2 Phosphatidylglycerol ditetradecanoyl <-> Glycerol + Myristoylcardiolipin (B. subtilis)  (cytosol)
   Genes: SL003B_RS10190

13. isopentadecanoyl-cardiolipin synthase (rxn10340_c0)
   2 Diisopentadecanoylphosphatidylglycerol <-> Glycerol + Isopentadecanoylcardiolipin (B. subtilis)  (cytosol)
   Genes: SL003B_RS10190

14. palmitoyl-cardiolipin synthase (rxn10334_c0)
   2 Phosphatidylglycerol dihexadecanoyl <-> Glycerol + Palmitoylcardiolipin (B. subtilis)  (cytosol)
   Genes: SL003B_RS10190

15. isotetradecanoyl-cardiolipin synthase (rxn10339_c0)
   2 Diisotetradecanoylphosphatidylglycerol <-> Glycerol + Isotetradecanoylcardiolipin (B. subtilis)  (cytosol)
   Genes: SL003B_RS10190

16. anteisopentadecanoyl-cardiolipin synthase (rxn10341_c0)
   2 Dianteisopentadecanoylphosphatidylglycerol <-> Glycerol + Anteisopentadecanoylcardiolipin (B. subtilis)  (cytosol)
   Genes: SL003B_RS10190

17. GramNegativeBiomass auto biomass (bio1_biomass)
   35.5403 H2O + 40.1102 ATP + 0.00309647 NAD + 0.00309647 NADP + 0.00309647 CoA + 0.00309647 FAD + 0.00309647 Pyridoxal phosphate + 0.00309647 S-Adenosyl-L-methionine + 0.219088 L-Glutamate + 0.00309647 Heme + 0.00309647 Mn2+ + 0.50987 Glycine + 0.00309647 Zn2+ + 0.427934 L-Alanine + 0.135407 GTP + 0.285438 L-Lysine + 0.200831 L-Aspartate + 0.00309647 GSH + 0.00309647 Sulfate + 0.246697 L-Arginine + 0.0841036 CTP + 0.219088 L-Glutamine + 0.179456 L-Serine + 0.00309647 TPP + 0.00309647 Cu2+ + 0.127801 L-Methionine + 0.0908319 UTP + 0.00309647 Ca2+ + 0.0472019 L-Tryptophan + 0.154519 L-Phenylalanine + 0.120677 L-Tyrosine + 0.0761465 L-Cysteine + 0.00309647 Tetrahydrofolate + 0.00309647 Cl- + 0.375389 L-Leucine + 0.0105397 dATP + 0.00309647 Putrescine + 0.0792636 L-Histidine + 0.184355 L-Proline + 0.200831 L-Asparagine + 0.00309647 Co2+ + 0.352233 L-Valine + 0.211073 L-Threonine + 0.00309647 Calomide + 0.00309647 10-Formyltetrahydrofolate + 0.00309647 K+ + 0.00309647 Riboflavin + 0.0214959 dGTP + 0.00309647 Mg + 0.00309647 Spermidine + 0.241799 L-Isoleucine + 0.00309647 5-Methyltetrahydrofolate + 0.0214959 dCTP + 0.0105397 TTP + 0.00309647 Siroheme + 0.0250106 Bactoprenyl diphosphate + 0.00309647 Fe2+ + 0.00309647 fe3 + 0.00309647 ACP + 0.00309647 2-Demethylmenaquinone 8 + 0.0250106 core oligosaccharide lipid A + 0.00309647 Menaquinone 8 + 0.010648 phosphatidylethanolamine dioctadecanoyl + 0.010648 Phosphatidylglycerol dioctadecanoyl + 0.00309647 Ubiquinone-8 + 0.0250106 Peptidoglycan polymer (n subunits) + 0.010648 Diisoheptadecanoylphosphatidylethanolamine + 0.010648 Dianteisoheptadecanoylphosphatidylethanolamine + 0.010648 Diisoheptadecanoylphosphatidylglycerol + 0.010648 Dianteisoheptadecanoylphosphatidylglycerol + 0.010648 Stearoylcardiolipin (B. subtilis) + 0.010648 Isoheptadecanoylcardiolipin (B. subtilis) + 0.010648 Anteisoheptadecanoylcardiolipin (B. subtilis) + Protein biosynthesis + DNA replication + RNA transcription -> 40 ADP + 39.9969 Phosphate + 0.484589 PPi + 40 H+ + 0.00309647 Dimethylbenzimidazole + 0.00309647 Cobinamide + Biomass + 0.00309647 apo-ACP + 0.0250106 Peptidoglycan polymer (n-1 subunits)  (cytosol)

18. Peptidoglycan subunit synthesis (rxn10199_c0)
   Undecaprenyl-diphospho-N-acetylmuramoyl--N-acetylglucosamine-L-ala-D-glu-meso-2-6-diaminopimeloyl-D-ala-D-ala + Peptidoglycan polymer (n-1 subunits) <-> Bactoprenyl diphosphate + Peptidoglycan polymer (n subunits)  (cytosol)
   Genes: SL003B_RS09540 and SL003B_RS14820 and SL003B_RS10385 and SL003B_RS00155

19. isohexadecanoyl-glycerol-3-phosphate O-acyltransferase (rxn10210_c0), EC 2.3.1.15
   Glycerol-3-phosphate + fa6coa -> CoA + 1-isohexadecanoyl-sn-glycerol 3-phosphate  (cytosol)
   Genes: SL003B_RS09355 and SL003B_RS09755

20. 14-methyl-pentadecanoyl-ACP:[acyl-carrier-protein] transferase (rxn05456_c0), EC 2.3.1.0
   CoA + 2 H+ + 14-methyl-pentadecanoyl-ACP <-> fa6coa + ACP  (cytosol)
   Genes: SL003B_RS14040 and SL003B_RS12140

21. [Acyl-carrier-protein] acetyltransferase (rxn05457_c0)
   CoA + Myristoyl-ACP <-> Myristoyl-CoA + ACP  (cytosol)
   Genes: SL003B_RS12140 and SL003B_RS14040

22. myristoyl-glycerol-3-phosphate O-acyltransferase (rxn10203_c0), EC 2.3.1.15
   Glycerol-3-phosphate + Myristoyl-CoA -> CoA + 1-tetradecanoyl-sn-glycerol 3-phosphate  (cytosol)
   Genes: SL003B_RS09355 and SL003B_RS09755

23. myristoyl-1-acylglycerol-3-phosphate O-acyltransferase (rxn10212_c0), EC 2.3.1.51
   H+ + Myristoyl-CoA + 1-tetradecanoyl-sn-glycerol 3-phosphate -> CoA + 1,2-ditetradecanoyl-sn-glycerol 3-phosphate  (cytosol)
   Genes: SL003B_RS00680 and SL003B_RS21760

24. stearyl-ACP:[acyl-carrier-protein] transferase (rxn05459_c0), EC 2.3.1.3
   CoA + H+ + Octodecanoyl-ACP <-> strcoa + ACP  (cytosol)
   Genes: SL003B_RS14040 and SL003B_RS12140

25. stearoyl-1-acylglycerol-3-phosphate O-acyltransferase (rxn10213_c0), EC 2.3.1.51
   H+ + strcoa + 1-octadecanoyl-sn-glycerol 3-phosphate -> CoA + 1,2-dioctadecanoyl-sn-glycerol 3-phosphate  (cytosol)
   Genes: SL003B_RS00680 and SL003B_RS21760

26. 13-methyl-tetra-decanoyl-ACP:[acyl-carrier-protein] transferase (rxn05453_c0), EC 2.3.1.0
   CoA + 2 H+ + 13-methyl-tetra-decanoyl-ACP <-> fa3coa + ACP  (cytosol)
   Genes: SL003B_RS14040 and SL003B_RS12140

27. isopentadecanoyl-glycerol-3-phosphate O-acyltransferase (rxn10208_c0), EC 2.3.1.15
   Glycerol-3-phosphate + fa3coa -> CoA + 1-isopentadecanoyl-sn-glycerol 3-phosphate  (cytosol)
   Genes: SL003B_RS09755 and SL003B_RS09355

28. isopentadecanoyl-1-acylglycerol-3-phosphate O-acyltransferase (rxn10217_c0), EC 2.3.1.51
   fa3coa + 1-isopentadecanoyl-sn-glycerol 3-phosphate -> CoA + H+ + 1,2-diisopentadecanoyl-sn-glycerol 3-phosphate  (cytosol)
   Genes: SL003B_RS00680 and SL003B_RS21760

29. isopentadecanoyl-phosphatidate cytidylyltransferase (rxn10223_c0), EC 2.7.7.41
   CTP + 1,2-diisopentadecanoyl-sn-glycerol 3-phosphate <-> PPi + H+ + CDP-1,2-diisopentadecanoylglycerol  (cytosol)
   Genes: SL003B_RS10625

30. isopentadecanoyl-CDPdiacylglycerol:sn-glycerol-3-phosphate 3-phosphatidyltransferase (rxn10262_c0), EC 2.7.8.5
   Glycerol-3-phosphate + CDP-1,2-diisopentadecanoylglycerol <-> CMP + Diisopentadecanoylphosphatidylglycerophosphate  (cytosol)
   Genes: SL003B_RS06120

31. isopentadecanoyl-Phosphatidylglycerophosphate phosphohydrolase (rxn10268_c0), EC 3.1.3.27
   H2O + Diisopentadecanoylphosphatidylglycerophosphate -> Phosphate + H+ + Diisopentadecanoylphosphatidylglycerol  (cytosol)
   Genes: SL003B_RS10130

32. isopentadecanoyl-CDPdiacylglycerol-serine O-phosphatidyltransferase (rxn10229_c0), EC 2.7.8.8
   L-Serine + CDP-1,2-diisopentadecanoylglycerol -> CMP + 2 H+ + Diisopentadecanoylphosphatidylserine  (cytosol)
   Genes: SL003B_RS13755

33. isopentadecanoyl-phosphatidylserine decarboxylase (rxn10235_c0), EC 4.1.1.65
   2 H+ + Diisopentadecanoylphosphatidylserine <-> CO2 + Diisopentadecanoylphosphatidylethanolamine  (cytosol)
   Genes: SL003B_RS13760

34. 2-methylbutanoyl-CoA:[acyl-carrier-protein] transferase (rxn05358_c0), EC 2.3.1.0
   2-Methylbutyryl-CoA + ACP <-> CoA + H+ + 2-methylbutyryl-ACP  (cytosol)
   Genes: SL003B_RS14040 and SL003B_RS12140

35. 4-methyl-3-oxo-hexanoyl-ACP:malonyl-[acyl-carrier-protein] C-acyltransferase (decarboxylating) (rxn05359_c0), EC 2.3.1.0
   Malonyl-acyl-carrierprotein- + 2-methylbutyryl-ACP -> CO2 + ACP + 4-methyl-3-oxo-hexanoyl-ACP  (cytosol)
   Genes: SL003B_RS12125 and SL003B_RS09760

36. 2-methylpropionyl-CoA:[acyl-carrier-protein] transferase (rxn05408_c0), EC 2.3.1.0
   Isobutyryl-CoA + ACP <-> CoA + H+ + isobutyryl-ACP  (cytosol)
   Genes: SL003B_RS14040 and SL003B_RS12140

37. 2-methylpropionyl-ACP:malonyl-[acyl-carrier-protein] C-acyltransferase (decarboxylating) (rxn05409_c0), EC 2.3.1.0
   Malonyl-acyl-carrierprotein- + isobutyryl-ACP -> CO2 + ACP + 4-methyl-3-oxo-pentanoyl-ACP  (cytosol)
   Genes: SL003B_RS12125 and SL003B_RS09760

38. 14-methyl-hexa-decanoyl-ACP:[acyl-carrier-protein] transferase (rxn05452_c0), EC 2.3.1.0
   CoA + 2 H+ + 14-methyl-hexa-decanoyl-ACP <-> fa12coa + ACP  (cytosol)
   Genes: SL003B_RS12140 and SL003B_RS14040

39. anteisoheptadecanoyl-1-acylglycerol-3-phosphate O-acyltransferase (rxn10215_c0), EC 2.3.1.51
   fa12coa + 1-anteisoheptadecanoyl-sn-glycerol 3-phosphate -> CoA + H+ + 1,2-dianteisoheptadecanoyl-sn-glycerol 3-phosphate  (cytosol)
   Genes: SL003B_RS00680 and SL003B_RS21760

40. anteisoheptadecanoyl-phosphatidate cytidylyltransferase (rxn10221_c0), EC 2.7.7.41
   CTP + 1,2-dianteisoheptadecanoyl-sn-glycerol 3-phosphate <-> PPi + H+ + CDP-1,2-dianteisoheptadecanoylglycerol  (cytosol)
   Genes: SL003B_RS10625

41. anteisoheptadecanoyl-CDPdiacylglycerol-serine O-phosphatidyltransferase (rxn10227_c0), EC 2.7.8.8
   L-Serine + CDP-1,2-dianteisoheptadecanoylglycerol -> CMP + 2 H+ + Dianteisoheptadecanoylphosphatidylserine  (cytosol)
   Genes: SL003B_RS13755

42. anteisoheptadecanoyl-phosphatidylserine decarboxylase (rxn10233_c0), EC 4.1.1.65
   2 H+ + Dianteisoheptadecanoylphosphatidylserine <-> CO2 + Dianteisoheptadecanoylphosphatidylethanolamine  (cytosol)
   Genes: SL003B_RS13760

43. anteisoheptadecanoyl-CDPdiacylglycerol:sn-glycerol-3-phosphate 3-phosphatidyltransferase (rxn10260_c0), EC 2.7.8.5
   Glycerol-3-phosphate + CDP-1,2-dianteisoheptadecanoylglycerol <-> CMP + Dianteisoheptadecanoylphosphatidylglycerophosphate  (cytosol)
   Genes: SL003B_RS06120

44. anteisoheptadecanoyl-Phosphatidylglycerophosphate phosphohydrolase (rxn10266_c0), EC 3.1.3.27
   H2O + Dianteisoheptadecanoylphosphatidylglycerophosphate -> Phosphate + H+ + Dianteisoheptadecanoylphosphatidylglycerol  (cytosol)
   Genes: SL003B_RS10130

45. anteisoheptadecanoyl-glycerol-3-phosphate O-acyltransferase (rxn10206_c0), EC 2.3.1.15
   Glycerol-3-phosphate + fa12coa -> CoA + 1-anteisoheptadecanoyl-sn-glycerol 3-phosphate  (cytosol)
   Genes: SL003B_RS09355 and SL003B_RS09755

46. 12-methyl-tetra-decanoyl-ACP:[acyl-carrier-protein] transferase (rxn05451_c0), EC 2.3.1.0
   CoA + 2 H+ + 12-methyl-tetra-decanoyl-ACP <-> fa4coa + ACP  (cytosol)
   Genes: SL003B_RS14040 and SL003B_RS12140

47. anteisopentadecanoyl-glycerol-3-phosphate O-acyltransferase (rxn10209_c0), EC 2.3.1.15
   Glycerol-3-phosphate + fa4coa -> CoA + 1-anteisopentadecanoyl-sn-glycerol 3-phosphate  (cytosol)
   Genes: SL003B_RS09355 and SL003B_RS09755

48. anteisopentadecanoyl-1-acylglycerol-3-phosphate O-acyltransferase (rxn10218_c0), EC 2.3.1.51
   fa4coa + 1-anteisopentadecanoyl-sn-glycerol 3-phosphate -> CoA + H+ + 1,2-dianteisopentadecanoyl-sn-glycerol 3-phosphate  (cytosol)
   Genes: SL003B_RS00680 and SL003B_RS21760

49. anteisopentadecanoyl-phosphatidate cytidylyltransferase (rxn10224_c0), EC 2.7.7.41
   CTP + 1,2-dianteisopentadecanoyl-sn-glycerol 3-phosphate <-> PPi + H+ + CDP-1,2-dianteisopentadecanoylglycerol  (cytosol)
   Genes: SL003B_RS10625

50. anteisopentadecanoyl-CDPdiacylglycerol-serine O-phosphatidyltransferase (rxn10230_c0), EC 2.7.8.8
   L-Serine + CDP-1,2-dianteisopentadecanoylglycerol -> CMP + 2 H+ + Dianteisopentadecanoylphosphatidylserine  (cytosol)
   Genes: SL003B_RS13755

51. anteisopentadecanoyl-phosphatidylserine decarboxylase (rxn10236_c0), EC 4.1.1.65
   2 H+ + Dianteisopentadecanoylphosphatidylserine <-> CO2 + Dianteisopentadecanoylphosphatidylethanolamine  (cytosol)
   Genes: SL003B_RS13760

52. anteisopentadecanoyl-CDPdiacylglycerol:sn-glycerol-3-phosphate 3-phosphatidyltransferase (rxn10263_c0), EC 2.7.8.5
   Glycerol-3-phosphate + CDP-1,2-dianteisopentadecanoylglycerol <-> CMP + Dianteisopentadecanoylphosphatidylglycerophosphate  (cytosol)
   Genes: SL003B_RS06120

53. anteisopentadecanoyl-Phosphatidylglycerophosphate phosphohydrolase (rxn10269_c0), EC 3.1.3.27
   H2O + Dianteisopentadecanoylphosphatidylglycerophosphate -> Phosphate + H+ + Dianteisopentadecanoylphosphatidylglycerol  (cytosol)
   Genes: SL003B_RS10130

54. 12-methyl-tridecanoyl-ACP:[acyl-carrier-protein] transferase (rxn05455_c0), EC 2.3.1.0
   CoA + 2 H+ + 12-methyl-tridecanoyl-ACP <-> fa1coa + ACP  (cytosol)
   Genes: SL003B_RS14040 and SL003B_RS12140

55. isotetradecanoyl-1-acylglycerol-3-phosphate O-acyltransferase (rxn10216_c0), EC 2.3.1.51
   fa1coa + 1-isotetradecanoyl-sn-glycerol 3-phosphate -> CoA + H+ + 1,2-diisotetradecanoyl-sn-glycerol 3-phosphate  (cytosol)
   Genes: SL003B_RS00680 and SL003B_RS21760

56. isotetradecanoyl-phosphatidate cytidylyltransferase (rxn10222_c0), EC 2.7.7.41
   CTP + 1,2-diisotetradecanoyl-sn-glycerol 3-phosphate <-> PPi + H+ + CDP-1,2-diisotetradecanoylglycerol  (cytosol)
   Genes: SL003B_RS10625

57. isotetradecanoyl-CDPdiacylglycerol-serine O-phosphatidyltransferase (rxn10228_c0), EC 2.7.8.8
   L-Serine + CDP-1,2-diisotetradecanoylglycerol -> CMP + 2 H+ + Diisotetradecanoylphosphatidylserine  (cytosol)
   Genes: SL003B_RS13755

58. isotetradecanoyl-phosphatidylserine decarboxylase (rxn10234_c0), EC 4.1.1.65
   2 H+ + Diisotetradecanoylphosphatidylserine <-> CO2 + Diisotetradecanoylphosphatidylethanolamine  (cytosol)
   Genes: SL003B_RS13760

59. isotetradecanoyl-CDPdiacylglycerol:sn-glycerol-3-phosphate 3-phosphatidyltransferase (rxn10261_c0), EC 2.7.8.5
   Glycerol-3-phosphate + CDP-1,2-diisotetradecanoylglycerol <-> CMP + Diisotetradecanoylphosphatidylglycerophosphate  (cytosol)
   Genes: SL003B_RS06120

60. isotetradecanoyl-Phosphatidylglycerophosphate phosphohydrolase (rxn10267_c0), EC 3.1.3.27
   H2O + Diisotetradecanoylphosphatidylglycerophosphate -> Phosphate + H+ + Diisotetradecanoylphosphatidylglycerol  (cytosol)
   Genes: SL003B_RS10130

61. isotetradecanoyl-glycerol-3-phosphate O-acyltransferase (rxn10207_c0), EC 2.3.1.15
   Glycerol-3-phosphate + fa1coa -> CoA + 1-isotetradecanoyl-sn-glycerol 3-phosphate  (cytosol)
   Genes: SL003B_RS09755 and SL003B_RS09355

62. 15-methyl-hexa-decanoyl-ACP:[acyl-carrier-protein] transferase (rxn05454_c0), EC 2.3.1.0
   CoA + 2 H+ + 15-methyl-hexa-decanoyl-ACP <-> fa11coa + ACP  (cytosol)
   Genes: SL003B_RS12140 and SL003B_RS14040

63. isoheptadecanoyl-glycerol-3-phosphate O-acyltransferase (rxn10205_c0), EC 2.3.1.15
   Glycerol-3-phosphate + fa11coa -> CoA + 1-isoheptadecanoyl-sn-glycerol 3-phosphate  (cytosol)
   Genes: SL003B_RS09755 and SL003B_RS09355

64. isoheptadecanoyl-1-acylglycerol-3-phosphate O-acyltransferase (rxn10214_c0), EC 2.3.1.51
   fa11coa + 1-isoheptadecanoyl-sn-glycerol 3-phosphate -> CoA + H+ + 1,2-diisoheptadecanoyl-sn-glycerol 3-phosphate  (cytosol)
   Genes: SL003B_RS00680 and SL003B_RS21760

65. isoheptadecanoyl-phosphatidate cytidylyltransferase (rxn10220_c0), EC 2.7.7.41
   CTP + 1,2-diisoheptadecanoyl-sn-glycerol 3-phosphate <-> PPi + H+ + CDP-1,2-diisoheptadecanoylglycerol  (cytosol)
   Genes: SL003B_RS10625

66. isoheptadecanoyl-CDPdiacylglycerol-serine O-phosphatidyltransferase (rxn10226_c0), EC 2.7.8.8
   L-Serine + CDP-1,2-diisoheptadecanoylglycerol -> CMP + 2 H+ + Diisoheptadecanoylphosphatidylserine  (cytosol)
   Genes: SL003B_RS13755

67. isoheptadecanoyl-phosphatidylserine decarboxylase (rxn10232_c0), EC 4.1.1.65
   2 H+ + Diisoheptadecanoylphosphatidylserine <-> CO2 + Diisoheptadecanoylphosphatidylethanolamine  (cytosol)
   Genes: SL003B_RS13760

68. isoheptadecanoyl-CDPdiacylglycerol:sn-glycerol-3-phosphate 3-phosphatidyltransferase (rxn10259_c0), EC 2.7.8.5
   Glycerol-3-phosphate + CDP-1,2-diisoheptadecanoylglycerol <-> CMP + Diisoheptadecanoylphosphatidylglycerophosphate  (cytosol)
   Genes: SL003B_RS06120

69. isoheptadecanoyl-Phosphatidylglycerophosphate phosphohydrolase (rxn10265_c0), EC 3.1.3.27
   H2O + Diisoheptadecanoylphosphatidylglycerophosphate -> Phosphate + H+ + Diisoheptadecanoylphosphatidylglycerol  (cytosol)
   Genes: SL003B_RS10130

70. 3-methylbutanoyl-CoA:[acyl-carrier-protein] transferase (rxn05383_c0), EC 2.3.1.0
   Isovaleryl-CoA + ACP <-> CoA + H+ + isovaleryl-ACP  (cytosol)
   Genes: SL003B_RS14040 and SL003B_RS12140

71. 3-methylbutanoyl-ACP:malonyl-[acyl-carrier-protein] C-acyltransferase (decarboxylating) (rxn05384_c0), EC 2.3.1.0
   Malonyl-acyl-carrierprotein- + isovaleryl-ACP -> CO2 + ACP + 5-methyl-3-oxo-hexanoyl-ACP  (cytosol)
   Genes: SL003B_RS12125 and SL003B_RS09760

72. 5-methyl-3-oxo-hexanoyl-ACP:NADP+ oxidoreductase (rxn05385_c0), EC 1.1.1.0
   NADPH + H+ + 5-methyl-3-oxo-hexanoyl-ACP <-> NADP + 5-methyl-3-hydroxy-hexanoyl-ACP  (cytosol)
   Genes: SL003B_RS12135 and SL003B_RS07495 and SL003B_RS04505 and SL003B_RS15970 and SL003B_RS18560 and SL003B_RS20975 and SL003B_RS19190 and SL003B_RS12775 and SL003B_RS15750 and SL003B_RS15720 and SL003B_RS11840 and SL003B_RS13930

73. 5-methyl-3-hydroxy-hexanoyl-ACP hydro-lyase (rxn05386_c0), EC 4.2.1.0
   5-methyl-3-hydroxy-hexanoyl-ACP -> H2O + 5-methyl-trans-hex-2-enoyl-ACP  (cytosol)

74. 5-methyl-trans-hex-2-enoyl-ACP:NAD+ oxidoreductase (A-specific) (rxn05439_c0), EC 1.3.1.0
   NADH + H+ + 5-methyl-trans-hex-2-enoyl-ACP -> NAD + 5-methyl-hexanoyl-ACP  (cytosol)
   Genes: SL003B_RS16735 and SL003B_RS00330

75. 5-methyl-hexanoyl-ACP:malonyl-[acyl-carrier-protein] C-acyltransferase (decarboxylating) (rxn05388_c0), EC 2.3.1.0
   Malonyl-acyl-carrierprotein- + 5-methyl-hexanoyl-ACP -> CO2 + ACP + 7-methyl-3-oxo-octanoyl-ACP  (cytosol)
   Genes: SL003B_RS12125 and SL003B_RS09760

76. 7-methyl-3-oxo-octanoyl-ACP:NADP+ oxidoreductase (rxn05389_c0), EC 1.1.1.0
   NADPH + H+ + 7-methyl-3-oxo-octanoyl-ACP <-> NADP + 7-methyl-3-hydroxy-octanoyl-ACP  (cytosol)
   Genes: SL003B_RS12135 and SL003B_RS07495 and SL003B_RS04505 and SL003B_RS15970 and SL003B_RS18560 and SL003B_RS20975 and SL003B_RS19190 and SL003B_RS15750 and SL003B_RS12775 and SL003B_RS15720 and SL003B_RS11840 and SL003B_RS13930

77. 7-methyl-3-hydroxy-octanoyl-ACP hydro-lyase (rxn05390_c0), EC 4.2.1.0
   7-methyl-3-hydroxy-octanoyl-ACP -> H2O + 7-methyl-trans-oct-2-enoyl-ACP  (cytosol)

78. 7-methyl-trans-oct-2-enoyl-ACP:NAD+ oxidoreductase (A-specific) (rxn05440_c0), EC 1.3.1.0
   NADH + H+ + 7-methyl-trans-oct-2-enoyl-ACP -> NAD + 7-methyl-octanoyl-ACP  (cytosol)
   Genes: SL003B_RS16735 and SL003B_RS00330

79. 7-methyl-octanoyl-ACP:malonyl-[acyl-carrier-protein] C-acyltransferase (decarboxylating) (rxn05392_c0), EC 2.3.1.0
   Malonyl-acyl-carrierprotein- + 7-methyl-octanoyl-ACP -> CO2 + ACP + 9-methyl-3-oxo-decanoyl-ACP  (cytosol)
   Genes: SL003B_RS12125 and SL003B_RS09760

80. 9-methyl-3-oxo-decanoyl-ACP:NADP+ oxidoreductase (rxn05393_c0), EC 1.1.1.0
   NADPH + H+ + 9-methyl-3-oxo-decanoyl-ACP <-> NADP + 9-methyl-3-hydroxy-decanoyl-ACP  (cytosol)
   Genes: SL003B_RS12135 and SL003B_RS07495 and SL003B_RS04505 and SL003B_RS15970 and SL003B_RS18560 and SL003B_RS20975 and SL003B_RS19190 and SL003B_RS15750 and SL003B_RS12775 and SL003B_RS15720 and SL003B_RS11840 and SL003B_RS13930

81. 9-methyl-3-hydroxy-decanoyl-ACP hydro-lyase (rxn05394_c0), EC 4.2.1.0
   9-methyl-3-hydroxy-decanoyl-ACP -> H2O + 9-methyl-trans-dec-2-enoyl-ACP  (cytosol)

82. 9-methyl-trans-dec-2-enoyl-ACP:NAD+ oxidoreductase (A-specific) (rxn05441_c0), EC 1.3.1.0
   NADH + H+ + 9-methyl-trans-dec-2-enoyl-ACP -> NAD + 9-methyl-decanoyl-ACP  (cytosol)
   Genes: SL003B_RS16735 and SL003B_RS00330

83. 9-methyl-decanoyl-ACP:malonyl-[acyl-carrier-protein] C-acyltransferase (decarboxylating) (rxn05396_c0), EC 2.3.1.0
   Malonyl-acyl-carrierprotein- + 9-methyl-decanoyl-ACP -> CO2 + ACP + 11-methyl-3-oxo-dodecanoyl-ACP  (cytosol)
   Genes: SL003B_RS12125 and SL003B_RS09760

84. 11-methyl-3-oxo-dodecanoyl-ACP:NADP+ oxidoreductase (rxn05397_c0), EC 1.1.1.0
   NADPH + H+ + 11-methyl-3-oxo-dodecanoyl-ACP <-> NADP + 11-methyl-3-hydroxy-dodecanoyl-ACP  (cytosol)
   Genes: SL003B_RS12135 and SL003B_RS07495 and SL003B_RS15970 and SL003B_RS04505 and SL003B_RS18560 and SL003B_RS20975 and SL003B_RS19190 and SL003B_RS12775 and SL003B_RS15750 and SL003B_RS15720 and SL003B_RS11840 and SL003B_RS13930

85. 11-methyl-3-hydroxy-dodecanoyl-ACP hydro-lyase (rxn05398_c0), EC 4.2.1.0
   11-methyl-3-hydroxy-dodecanoyl-ACP -> H2O + 11-methyl-trans-dodec-2-enoyl-ACP  (cytosol)

86. 11-methyl-trans-dodec-2-enoyl-ACP:NAD+ oxidoreductase (A-specific) (rxn05442_c0), EC 1.3.1.0
   NADH + H+ + 11-methyl-trans-dodec-2-enoyl-ACP -> NAD + 11-methyl-dodecanoyl-ACP  (cytosol)
   Genes: SL003B_RS16735 and SL003B_RS00330

87. 11-methyl-dodecanoyl-ACP:malonyl-[acyl-carrier-protein] C-acyltransferase (decarboxylating) (rxn05400_c0), EC 2.3.1.0
   Malonyl-acyl-carrierprotein- + 11-methyl-dodecanoyl-ACP -> CO2 + ACP + 13-methyl-3-oxo-tetra-decanoyl-ACP  (cytosol)
   Genes: SL003B_RS12125 and SL003B_RS09760

88. 13-methyl-3-oxo-tetra-decanoyl-ACP:NADP+ oxidoreductase (rxn05401_c0), EC 1.1.1.0
   NADPH + H+ + 13-methyl-3-oxo-tetra-decanoyl-ACP <-> NADP + 13-methyl-3-hydroxy-tetra-decanoyl-ACP  (cytosol)
   Genes: SL003B_RS12135 and SL003B_RS07495 and SL003B_RS04505 and SL003B_RS15970 and SL003B_RS18560 and SL003B_RS20975 and SL003B_RS19190 and SL003B_RS15750 and SL003B_RS12775 and SL003B_RS15720 and SL003B_RS11840 and SL003B_RS13930

89. 13-methyl-3-hydroxy-tetra-decanoyl-ACP hydro-lyase (rxn05402_c0), EC 4.2.1.0
   13-methyl-3-hydroxy-tetra-decanoyl-ACP -> H2O + 13-methyl-trans-tetra-dec-2-enoyl-ACP  (cytosol)

90. 13-methyl-trans-tetra-dec-2-enoyl-ACP:NAD+ oxidoreductase (A-specific) (rxn05443_c0), EC 1.3.1.0
   NADH + H+ + 13-methyl-trans-tetra-dec-2-enoyl-ACP -> NAD + 13-methyl-tetra-decanoyl-ACP  (cytosol)
   Genes: SL003B_RS16735 and SL003B_RS00330

91. 13-methyl-tetra-decanoyl-ACP:malonyl-[acyl-carrier-protein] C-acyltransferase (decarboxylating) (rxn05404_c0), EC 2.3.1.0
   Malonyl-acyl-carrierprotein- + 13-methyl-tetra-decanoyl-ACP -> CO2 + ACP + 15-methyl-3-oxo-hexa-decanoyl-ACP  (cytosol)
   Genes: SL003B_RS12125 and SL003B_RS09760

92. 15-methyl-3-oxo-hexa-decanoyl-ACP:NADP+ oxidoreductase (rxn05405_c0), EC 1.1.1.0
   NADPH + H+ + 15-methyl-3-oxo-hexa-decanoyl-ACP <-> NADP + 15-methyl-3-hydroxy-hexa-decanoyl-ACP  (cytosol)
   Genes: SL003B_RS12135 and SL003B_RS07495 and SL003B_RS15970 and SL003B_RS04505 and SL003B_RS18560 and SL003B_RS20975 and SL003B_RS19190 and SL003B_RS15750 and SL003B_RS12775 and SL003B_RS15720 and SL003B_RS11840 and SL003B_RS13930

93. 15-methyl-3-hydroxy-hexa-decanoyl-ACP hydro-lyase (rxn05406_c0), EC 4.2.1.0
   15-methyl-3-hydroxy-hexa-decanoyl-ACP -> H2O + 15-methyl-trans-hexa-dec-2-enoyl-ACP  (cytosol)

94. 15-methyl-trans-hexa-dec-2-enoyl-ACP:NAD+ oxidoreductase (A-specific) (rxn05444_c0), EC 1.3.1.0
   NADH + H+ + 15-methyl-trans-hexa-dec-2-enoyl-ACP -> NAD + 15-methyl-hexa-decanoyl-ACP  (cytosol)
   Genes: SL003B_RS16735 and SL003B_RS00330

95. 4-methyl-3-oxo-pentanoyl-ACP:NADP+ oxidoreductase (rxn05410_c0), EC 1.1.1.0
   NADPH + H+ + 4-methyl-3-oxo-pentanoyl-ACP <-> NADP + 4-methyl-3-hydroxy-pentanoyl-ACP  (cytosol)
   Genes: SL003B_RS12135 and SL003B_RS07495 and SL003B_RS04505 and SL003B_RS15970 and SL003B_RS18560 and SL003B_RS20975 and SL003B_RS19190 and SL003B_RS15750 and SL003B_RS12775 and SL003B_RS15720 and SL003B_RS11840 and SL003B_RS13930

96. 4-methyl-3-oxo-hexanoyl-ACP:NADP+ oxidoreductase (rxn05360_c0), EC 1.1.1.0
   NADPH + H+ + 4-methyl-3-oxo-hexanoyl-ACP <-> NADP + 4-methyl-3-hydroxy-hexanoyl-ACP  (cytosol)
   Genes: SL003B_RS12135 and SL003B_RS07495 and SL003B_RS04505 and SL003B_RS15970 and SL003B_RS18560 and SL003B_RS20975 and SL003B_RS19190 and SL003B_RS12775 and SL003B_RS15750 and SL003B_RS15720 and SL003B_RS11840 and SL003B_RS13930

97. 4-methyl-3-hydroxy-hexanoyl-ACP hydro-lyase (rxn05361_c0), EC 4.2.1.0
   4-methyl-3-hydroxy-hexanoyl-ACP -> H2O + 4-methyl-trans-hex-2-enoyl-ACP  (cytosol)

98. 4-methyl-trans-hex-2-enoyl-ACP:NAD+ oxidoreductase (A-specific) (rxn05433_c0), EC 1.3.1.0
   NADH + H+ + 4-methyl-trans-hex-2-enoyl-ACP -> NAD + 4-methyl-hexanoyl-ACP  (cytosol)
   Genes: SL003B_RS16735 and SL003B_RS00330